One subsystem of AGORA2 Ruminococcaceae nov ERR1022313, a genome-scale metabolic model of Ruminococcaceae nov ERR1022313, version 2.01: 16 reactions and 28 genes.

reaction | equation | compartment | EC | gene rule | PMID
Methyltransferase | 5 Methyltetrahydropteroyltri L glutamate + S-Adenosyl-L-homocysteine + proton <=> S-Adenosyl-L-methionine + Tetrahydropteroyltri L glutamate | cytosol | 2.1.1.- | ERR1022313.contigs.RAST.CDS.4253 | -
Adenosylhomocysteinase | S-Adenosyl-L-homocysteine + Water <=> Adenosine + L-homocysteine | cytosol | 3.3.1.1 | ERR1022313.contigs.RAST.CDS.1264 | -
O-Acetyl-L-homoserine acetate-lyase | O-Acetyl-L-homoserine + Reduced thioredoxin + thiosulfate(2-) <=> Acetate + proton + L-homocysteine + Sulfite + Oxidized thioredoxin | cytosol | 2.5.1.49 | ERR1022313.contigs.RAST.CDS.3036 or ERR1022313.contigs.RAST.CDS.3021 or ERR1022313.contigs.RAST.CDS.5398 or ERR1022313.contigs.RAST.CDS.1893 or ERR1022313.contigs.RAST.CDS.1748 or ERR1022313.contigs.RAST.CDS.2147 | -
cysteine synthase (Thiosulfate) | O-Acetyl-L-serine + Reduced thioredoxin + thiosulfate(2-) <=> Acetate + L-cysteine + proton + Sulfite + Oxidized thioredoxin | cytosol | 2.5.1.47 | ERR1022313.contigs.RAST.CDS.5456 or ERR1022313.contigs.RAST.CDS.1892 or ERR1022313.contigs.RAST.CDS.4295 | -
Cysteine Desulfhydrase | L-cysteine + Water => Hydrogen sulfide + Ammonium + Pyruvate | cytosol | 4.4.1.1 | ERR1022313.contigs.RAST.CDS.2944 | -
O-acetylhomoserine (thiol)-lyase | O-Acetyl-L-homoserine + Hydrogen sulfide => Acetate + proton + L-homocysteine | cytosol | 2.5.1.49 | ERR1022313.contigs.RAST.CDS.3036 or ERR1022313.contigs.RAST.CDS.5398 or ERR1022313.contigs.RAST.CDS.3021 or ERR1022313.contigs.RAST.CDS.1893 or ERR1022313.contigs.RAST.CDS.1748 or ERR1022313.contigs.RAST.CDS.2147 | -
5-MethyltetrahydrofolateL-homocysteine S-methyltransferase | 5-Methyltetrahydrofolate + L-homocysteine <=> proton + L-methionine + 5,6,7,8-Tetrahydrofolate | cytosol | 2.1.1.13 | (ERR1022313.contigs.RAST.CDS.2623 or ERR1022313.contigs.RAST.CDS.2958 or ERR1022313.contigs.RAST.CDS.5468) or (ERR1022313.contigs.RAST.CDS.2624 or ERR1022313.contigs.RAST.CDS.5467) | -
Methionine Adenosyltransferase | ATP + Water + L-methionine => S-Adenosyl-L-methionine + hydrogenphosphate + Diphosphate | cytosol | 2.5.1.6 | ERR1022313.contigs.RAST.CDS.499 or ERR1022313.contigs.RAST.CDS.2059 or ERR1022313.contigs.RAST.CDS.4975 or ERR1022313.contigs.RAST.CDS.4671 or ERR1022313.contigs.RAST.CDS.2309 | -
5 methyltetrahydropteroyltriglutamate homocysteine S methyltransferase | 5 Methyltetrahydropteroyltri L glutamate + L-homocysteine => L-methionine + Tetrahydropteroyltri L glutamate | cytosol | 2.1.1.14 | ERR1022313.contigs.RAST.CDS.4253 | -
cysteine synthase | O-Acetyl-L-serine + Hydrogen sulfide => Acetate + L-cysteine + proton | cytosol | 2.5.1.47 | ERR1022313.contigs.RAST.CDS.1892 or ERR1022313.contigs.RAST.CDS.5456 or ERR1022313.contigs.RAST.CDS.4295 | -
O-succinylhomoserine lyase (H2S), irreversible | Hydrogen sulfide + O-Succinyl-L-homoserine => proton + L-homocysteine + Succinate | cytosol | 4.2.99.9 | ERR1022313.contigs.RAST.CDS.3021 or ERR1022313.contigs.RAST.CDS.5398 or ERR1022313.contigs.RAST.CDS.3036 or ERR1022313.contigs.RAST.CDS.2147 or ERR1022313.contigs.RAST.CDS.1893 or ERR1022313.contigs.RAST.CDS.1748 | -
S-adenosylhomocysteine nucleosidase reversible | S-Adenosyl-L-homocysteine + Water <=> Adenine + S-Ribosyl-L-homocysteine | cytosol | 3.2.2.9 | ERR1022313.contigs.RAST.CDS.4805 and ERR1022313.contigs.RAST.CDS.4805 | -
S-ribosylhomocysteine cleavage enzyme | S-Ribosyl-L-homocysteine => 4,5-dihydroxy-2,3-pentanedione + L-homocysteine | cytosol | 4.4.1.21 | ERR1022313.contigs.RAST.CDS.4807 | -
Cystathionine G-Lyase | L-cystathionine + Water => 2-Oxobutanoate + L-cysteine + Ammonium | cytosol | 4.4.1.1 | ERR1022313.contigs.RAST.CDS.2944 | -
homoserine O-succinyltransferase | L-homoserine + Succinyl-CoA => Coenzyme A + O-Succinyl-L-homoserine | cytosol | 2.3.1.46 | ERR1022313.contigs.RAST.CDS.84 or ERR1022313.contigs.RAST.CDS.2127 | -
Serine acetyltransferase (EC 2.3.1.30) | Acetyl-CoA + L-serine => O-Acetyl-L-serine + Coenzyme A | cytosol | 2.3.1.30 | ERR1022313.contigs.RAST.CDS.1187 or ERR1022313.contigs.RAST.CDS.5322 | -

Genes: ERR1022313.contigs.RAST.CDS.4253, ERR1022313.contigs.RAST.CDS.1264, ERR1022313.contigs.RAST.CDS.4805, ERR1022313.contigs.RAST.CDS.3036, ERR1022313.contigs.RAST.CDS.5398, ERR1022313.contigs.RAST.CDS.3021, ERR1022313.contigs.RAST.CDS.1893, ERR1022313.contigs.RAST.CDS.1748, ERR1022313.contigs.RAST.CDS.2147, ERR1022313.contigs.RAST.CDS.2944, ERR1022313.contigs.RAST.CDS.1892, ERR1022313.contigs.RAST.CDS.5456, ERR1022313.contigs.RAST.CDS.4295, ERR1022313.contigs.RAST.CDS.84, ERR1022313.contigs.RAST.CDS.2127, ERR1022313.contigs.RAST.CDS.499, ERR1022313.contigs.RAST.CDS.2059, ERR1022313.contigs.RAST.CDS.4975, ERR1022313.contigs.RAST.CDS.4671, ERR1022313.contigs.RAST.CDS.2309, ERR1022313.contigs.RAST.CDS.2623, ERR1022313.contigs.RAST.CDS.2958, ERR1022313.contigs.RAST.CDS.5468, ERR1022313.contigs.RAST.CDS.2624, ERR1022313.contigs.RAST.CDS.5467, ERR1022313.contigs.RAST.CDS.4807, ERR1022313.contigs.RAST.CDS.1187, ERR1022313.contigs.RAST.CDS.5322

Subsystem: Methionine and cysteine metabolism